A KEGG organism pathway
Organism: Breoghania sp. L-A4 (Prokaryotes > Bacteria > Alphaproteobacteria > Breoghania)
Genes are placed on KEGG's reference pathway by orthology. The organism may not use every step.

[Reaction sequence 1 (genes listed for only part of it)]
(1) Catechol => cis,cis-Muconate. Catechol + Oxygen <=> cis,cis-Muconate (R00817, EC 1.13.11.1). Catalysed by catechol 1,2-dioxygenase: D1F64_12900.
(2) cis,cis-Muconate => (S)-5-Oxo-2,5-dihydrofuran-2-acetate. Reaction R06989. No gene is listed for this step.
(3) (S)-5-Oxo-2,5-dihydrofuran-2-acetate => 2-Oxo-2,3-dihydrofuran-5-acetate. Reaction R06990. No gene is listed for this step.
(4) 2-Oxo-2,3-dihydrofuran-5-acetate => 3-Oxoadipate. 2-Oxo-2,3-dihydrofuran-5-acetate + H2O <=> 3-Oxoadipate (R02991, EC 3.1.1.24). Catalysed by 3-oxoadipate enol-lactonase: pcaD (D1F64_15310), pcaD (D1F64_19280).

[Further reactions]
trans-Cinnamate => cis-3-(3-Carboxyethenyl)-3,5-cyclohexadiene-1,2-diol. trans-Cinnamate + Oxygen + NADH + H+ <=> cis-3-(3-Carboxyethenyl)-3,5-cyclohexadiene-1,2-diol + NAD+ (R06783, EC 1.14.12.19). Catalysed by 3-phenylpropionate/trans-cinnamate dioxygenase ferredoxin reductase component: D1F64_21055.
trans-3-Hydroxycinnamate => trans-2,3-Dihydroxycinnamate. trans-3-Hydroxycinnamate + Oxygen + NADH + H+ <=> trans-2,3-Dihydroxycinnamate + H2O + NAD+ (R06787, EC 1.14.13.127). Catalysed by 3-(3-hydroxy-phenyl)propionate hydroxylase: D1F64_09950.
2-Hydroxy-5-carboxymethylmuconate semialdehyde => 5-Carboxymethyl-2-hydroxymuconate. 2-Hydroxy-5-carboxymethylmuconate semialdehyde + NAD+ + H2O <=> 5-Carboxymethyl-2-hydroxymuconate + NADH + H+ (R04418, EC 1.2.1.60). Catalysed by 5-carboxymethyl-2-hydroxymuconic-semialdehyde dehydrogenase: hpaE (D1F64_19040).
5-Carboxymethyl-2-hydroxymuconate <=> 5-Carboxy-2-oxohept-3-enedioate (R04379, EC 5.3.3.10). Catalysed by 5-carboxymethyl-2-hydroxymuconate isomerase: D1F64_19035.
4-Methylcatechol => 3-Methyl-cis,cis-hexadienedioate. 4-Methylcatechol + Oxygen <=> 3-Methyl-cis,cis-hexadienedioate (R05299, EC 1.13.11.1). Catalysed by catechol 1,2-dioxygenase: D1F64_12900.
3,4-Dihydroxybenzoate => 3-Carboxy-cis,cis-muconate. 3,4-Dihydroxybenzoate + Oxygen <=> 3-Carboxy-cis,cis-muconate (R01631, EC 1.13.11.3). Catalysed by protocatechuate 3,4-dioxygenase, alpha subunit: pcaG (D1F64_09810), pcaG (D1F64_20375); protocatechuate 3,4-dioxygenase, beta subunit: pcaH (D1F64_09805), pcaH (D1F64_20370).
3-Carboxy-cis,cis-muconate => 2-Carboxy-2,5-dihydro-5-oxofuran-2-acetate. 2-Carboxy-2,5-dihydro-5-oxofuran-2-acetate <=> 3-Carboxy-cis,cis-muconate (R03307, EC 5.5.1.2). Catalysed by 3-carboxy-cis,cis-muconate cycloisomerase: D1F64_06740, pcaB (D1F64_15305).
2-Carboxy-2,5-dihydro-5-oxofuran-2-acetate => 2-Oxo-2,3-dihydrofuran-5-acetate. 2-Carboxy-2,5-dihydro-5-oxofuran-2-acetate <=> 2-Oxo-2,3-dihydrofuran-5-acetate + CO2 (R03470, EC 4.1.1.44). Catalysed by 4-carboxymuconolactone decarboxylase: D1F64_05260, D1F64_06540, D1F64_06845, pcaC (D1F64_08945), D1F64_10155.
4-Hydroxybenzoate => 3,4-Dihydroxybenzoate. 4-Hydroxybenzoate + Oxygen + NADPH + H+ <=> 3,4-Dihydroxybenzoate + NADP+ + H2O (R01298, EC 1.14.13.2). Catalysed by p-hydroxybenzoate 3-monooxygenase: pobA (D1F64_19250).
Phenol => 4-Hydroxybenzoate. 4-Hydroxybenzoate <=> Phenol + CO2 (R01238, EC 4.1.1.61). Catalysed by flavin prenyltransferase: D1F64_12650.
2,4-Dichlorophenol => 3,5-Dichlorocatechol. 2,4-Dichlorophenol + Oxygen + NADPH + H+ <=> 3,5-Dichlorocatechol + NADP+ + H2O (R03997, EC 1.14.13.20). Catalysed by 2,4-dichlorophenol 6-monooxygenase: D1F64_20720.
4-Chlorophenol => 4-Chlorocatechol. 4-Chlorophenol + Oxygen + NADPH + H+ <=> 4-Chlorocatechol + NADP+ + H2O (R05441, EC 1.14.13.20). Catalysed by 2,4-dichlorophenol 6-monooxygenase: D1F64_20720.
3-(3-Hydroxyphenyl)propanoic acid => 3-(2,3-Dihydroxyphenyl)propanoate. 3-(3-Hydroxyphenyl)propanoic acid + Oxygen + NADH + H+ <=> 3-(2,3-Dihydroxyphenyl)propanoate + H2O + NAD+ (R06786, EC 1.14.13.127). Catalysed by 3-(3-hydroxy-phenyl)propionate hydroxylase: D1F64_09950.
Phenylpropanoate => cis-3-(Carboxy-ethyl)-3,5-cyclo-hexadiene-1,2-diol. Phenylpropanoate + Oxygen + NADH + H+ <=> cis-3-(Carboxy-ethyl)-3,5-cyclo-hexadiene-1,2-diol + NAD+ (R06782, EC 1.14.12.19). Catalysed by 3-phenylpropionate/trans-cinnamate dioxygenase ferredoxin reductase component: D1F64_21055.
1-Hydroxymethylnaphthalene => 1-Naphthaldehyde. 1-Hydroxymethylnaphthalene + NAD+ <=> 1-Naphthaldehyde + NADH + H+ (R06917, EC 1.1.1.1). Catalysed by S-(hydroxymethyl)glutathione dehydrogenase / alcohol dehydrogenase: D1F64_06435; alcohol dehydrogenase, propanol-preferring: D1F64_11700, D1F64_16720.
(2-Naphthyl)methanol => 2-Naphthaldehyde. (2-Naphthyl)methanol + NAD+ <=> 2-Naphthaldehyde + NADH + H+ (R06927, EC 1.1.1.1). Catalysed by S-(hydroxymethyl)glutathione dehydrogenase / alcohol dehydrogenase: D1F64_06435; alcohol dehydrogenase, propanol-preferring: D1F64_11700, D1F64_16720.

Name of this pathway: Degradation of aromatic compounds - Breoghania sp. L-A4
KEGG pathway brn01220
Class: Pathway map
